Exchange and demand reactions in Nitrosomonas europaea ATCC 19718
Subsystem of KBase model GCF_000009145.1, a genome-scale metabolic model of Nitrosomonas europaea ATCC 19718. It holds 76 reactions.

Boundary reactions, extracellular space, leaves the system: CO2; Gly-Gln; ethanesulfonate; Gly-Tyr; Gly-Phe; Menaquinone 8; ala-L-asp-L; Gly-Leu; Isethionate; Gly-Cys; methanesulfonate; ala-L-glu-L; Salicin; Sorbitol; Dulcose; D-Mannose; Hg2+; gly-glu-L; D-Mannitol; Sucrose; met-L-ala-L; Maltose; Nitrite; 2-Demethylmenaquinol 8; MOPS; Sulfoacetate; Ala-His; hexanesulfonate; Ursin; butanesulfonate; Gly-Met; Taurine; Cys-Gly; Spermidine; Urea; ala-L-Thr-L; H2S2O3; Menaquinol 8; 4-Hydroxy-benzylalcohol; Ala-Gln; L-Cysteate; Cd2+; Cbl; L-alanylglycine; Ala-Leu; gly-pro-L; gly-asn-L; L-Glutamate; GLUM; gly-asp-L; Putrescine; Pb; N-Acetyl-D-glucosamine; TRHL; D-Fructose; 2-Demethylmenaquinone 8.
Boundary reactions, extracellular space, both ways: Co2+; Mg; Mn2+; Zn2+; Cl-; fe3; D-Glucose; NH3; Na+; Phosphate; Ca2+; K+; O2; H+; H2O; Cu2+; Sulfate.
Boundary reactions, cytosol, leaves the system: glycogen(n-1); S-Adenosyl-4-methylthio-2-oxobutanoate; Biomass.